fatty acid beta-oxidation II (peroxisome) in an organism or community that the file does not name
Subsystem of L_lactis_310 (DriesClose/Validation-PaRMMoSaHN), a genome-scale metabolic model of an organism or community that the file does not name. It holds 20 reactions and 3 genes.

reaction | equation | compartment | EC | gene rule | PMID
rxn00598_c0: Succinyl-CoA:acetyl-CoA C-acyltransferase | CoA + 3-Oxoadipyl-CoA → Acetyl-CoA + Succinyl-CoA | cytosol | 2.3.1.9, 2.3.1.16 | MAHDIM_08525 or MAHDIM_10125 | -
rxn00676_c0: acetyl-CoA:propanoyl-CoA 2-C-acetyltransferase | Acetyl-CoA + Propionyl-CoA ⇌ CoA + 2-Methylacetoacetyl-CoA | cytosol | 2.3.1.9, 2.3.1.16 | MAHDIM_08525 or MAHDIM_10125 | -
rxn00874_c0: butanoyl-CoA:acetyl-CoA C-butanoyltransferase | Acetyl-CoA + Butyryl-CoA ⇌ CoA + 3-Oxohexanoyl-CoA | cytosol | 2.3.1.9, 2.3.1.16 | MAHDIM_08525 or MAHDIM_10125 | -
rxn02680_c0: Octanoyl-CoA:acetyl-CoA C-acyltransferase | Acetyl-CoA + Octanoyl-CoA ⇌ CoA + 3-Oxodecanoyl-CoA | cytosol | 2.3.1.9, 2.3.1.16 | MAHDIM_08525 or MAHDIM_10125 | -
rxn02804_c0: myristoyl-CoA:acetylCoA C-myristoyltransferase | Acetyl-CoA + Myristoyl-CoA ⇌ CoA + 3-Oxopalmitoyl-CoA | cytosol | 2.3.1.9, 2.3.1.16 | MAHDIM_08525 or MAHDIM_10125 | -
rxn03243_c0: Decanoyl-CoA:acetyl-CoA C-acyltransferase | Acetyl-CoA + Decanoyl-CoA ⇌ CoA + 3-Oxododecanoyl-CoA | cytosol | 2.3.1.9, 2.3.1.16 | MAHDIM_08525 or MAHDIM_10125 | -
rxn03248_c0: Hexanoyl-CoA:acetyl-CoA C-acyltransferase | Acetyl-CoA + Hexanoyl-CoA ⇌ CoA + 3-Oxooctanoyl-CoA | cytosol | 2.3.1.9, 2.3.1.16 | MAHDIM_08525 or MAHDIM_10125 | -
rxn03796_c0: rxn03796 | CoA + Benzoyl acetyl-CoA ⇌ H+ + Acetyl-CoA + Benzoyl-CoA | cytosol | 2.3.1.9, 2.3.1.16 | MAHDIM_08525 or MAHDIM_10125 | -
rxn05831_c0: Acyl-CoA:acetyl-CoA C-acyltransferase | Acetyl-CoA + Acyl-CoA ⇌ CoA + 3-Oxoacyl-CoA | cytosol | 2.3.1.9, 2.3.1.16 | MAHDIM_08525 or MAHDIM_10125 | -
rxn06510_c0: Lauroyl-CoA:acetyl-CoA C-acyltransferase | Acetyl-CoA + Lauroyl-CoA ⇌ CoA + 3-Oxotetradecanoyl-CoA | cytosol | 2.3.1.9, 2.3.1.16 | MAHDIM_08525 or MAHDIM_10125 | -
rxn07681_c0: rxn07681 | Acetyl-CoA + OPC6-CoA ⇌ CoA + 3-Oxo-OPC8-CoA | cytosol | 2.3.1.9, 2.3.1.16 | MAHDIM_08525 or MAHDIM_10125 | -
rxn07685_c0: rxn07685 | Acetyl-CoA + OPC4-CoA ⇌ CoA + 3-Oxo-OPC6-CoA | cytosol | 2.3.1.9, 2.3.1.16 | MAHDIM_08525 or MAHDIM_10125 | -
rxn07689_c0: rxn07689 | Acetyl-CoA + (+)-7-Isojasmonic acid CoA ⇌ CoA + 3-Oxo-OPC4-CoA | cytosol | 2.3.1.9, 2.3.1.16 | MAHDIM_08525 or MAHDIM_10125 | -
rxn07727_c0: rxn07727 | Acetyl-CoA + (4Z,7Z,10Z,13Z,16Z,19Z)-Docosahexaenoyl-CoA ⇌ CoA + (6Z,9Z,12Z,15Z,18Z,21Z)-3-Oxotetracosahexa-6,9,12,15,18,21-enoyl-CoA | cytosol | 2.3.1.9, 2.3.1.16 | MAHDIM_08525 or MAHDIM_10125 | -
rxn07743_c0: rxn07743 | Acetyl-CoA + (4Z,7Z,10Z,13Z,16Z)-Docosapentaenoyl-CoA ⇌ CoA + (6Z,9Z,12Z,15Z,18Z)-3-Oxotetracosapenta-6,9,12,15,18-enoyl-CoA | cytosol | 2.3.1.9, 2.3.1.16 | MAHDIM_08525 or MAHDIM_10125 | -
rxn07880_c0: 7-methyl-3-oxo-6-octenoyl-CoA:acetyl-CoA C-acyltransferase | CoA + 7-Methyl-3-oxo-6-octenoyl-CoA ⇌ Acetyl-CoA + 5-Methylhex-4-enoyl-CoA | cytosol | 2.3.1.9, 2.3.1.16 | MAHDIM_08525 or MAHDIM_10125 | -
rxn07884_c0: 3-methylcrotonyl-CoA:acetyl-CoA C-acyltransferase | CoA + 5-Methyl-3-oxo-4-hexenoyl-CoA ⇌ H+ + Acetyl-CoA + Dimethylacryloyl-CoA | cytosol | 2.3.1.9, 2.3.1.16 | MAHDIM_08525 or MAHDIM_10125 | -
rxn03288_c0: acetyl-CoA C-acyltransferase, putative / 3-ketoacyl-CoA thiolase, putative | CoA + 3alpha,7alpha-Dihydroxy-5beta-24-oxocholestanoyl-CoA → Propionyl-CoA + Chenodeoxyglycocholoyl-CoA | cytosol | 2.3.1.9, 2.3.1.16 | MAHDIM_08525 or MAHDIM_10125 | -
rxn08767_c0: 3-ketoacyl-CoA thiolase | CoA + 3-Oxostearoyl-CoA → H+ + Acetyl-CoA + Palmitoyl-CoA | cytosol | 2.3.1.9, 2.3.1.16 | MAHDIM_08525 or MAHDIM_10125 | -
rxn15510_c0: 3-Hydroxy-2-methylpropanoate:NAD+ oxidoreductase | NAD + (2R)-3-hydroxy-2-methylpropanoate ⇌ H+ + NADH + (2S)-2-methyl-3-oxopropanoate | cytosol | 1.1.1.31 | MAHDIM_12565 | -